Glycosylphosphatidylinositol (GPI)-anchor biosynthesis in Homo sapiens
Subsystem of blankName (saracardoso/Metabolic_Models), a genome-scale metabolic model of Homo sapiens. It holds 29 reactions and 25 genes.

reaction | equation | compartment | EC | gene rule | PMID
MAR08379 | PI pool + UDP-N-acetylglucosamine → H+ + N-acetyl-D-glucosaminylphosphatidylinositol + UDP | cytosol | 2.4.1.198 | (PIGQ and PIGH and PIGC and PIGA) or HERC3 or PYURF or PIGP or PIGY | -
MAR08380 | H2O + N-acetyl-D-glucosaminylphosphatidylinositol → 6-(alpha-D-glucosaminyl)-1-phosphatidyl-1D-myo-inositol + acetate | cytosol | 3.5.1.89 | PIGL | -
MAR08381 | 6-(alpha-D-glucosaminyl)-1-phosphatidyl-1D-myo-inositol + palmitoyl-CoA → CoA + glucosaminyl-acylphosphatidylinositol | cytosol | 2.3.-.- | PIGW | -
MAR07185 | PI pool + UDP-N-acetylglucosamine → H+ + N-acetyl-D-glucosaminylphosphatidylinositol + UDP | endoplasmic reticulum | 2.4.1.198 | (PIGQ and PIGH and PIGC and PIGA) or HERC3 or PYURF or PIGP or PIGY | -
MAR07186 | H2O + N-acetyl-D-glucosaminylphosphatidylinositol → 6-(alpha-D-glucosaminyl)-1-phosphatidyl-1D-myo-inositol + acetate | endoplasmic reticulum | 3.5.1.89 | PIGL | -
MAR07187 | 6-(alpha-D-glucosaminyl)-1-phosphatidyl-1D-myo-inositol + palmitoyl-CoA → CoA + glucosaminyl-acylphosphatidylinositol | endoplasmic reticulum | 2.3.-.- | PIGW | -
MAR08383 | dolichyl-phosphate-D-mannose + glucosaminyl-acylphosphatidylinositol → dolichyl-phosphate + H+ + mgacpail heparan sulfate | endoplasmic reticulum | 2.4.1.- | PIGM and PIGX | -
MAR08384 | dolichyl-phosphate-D-mannose + mgacpail heparan sulfate → dolichyl-phosphate + H+ + m2gacpail heparan sulfate | endoplasmic reticulum | 2.4.1.- | PIGV | -
MAR08385 | dolichyl-phosphate-D-mannose + m2gacpail heparan sulfate → dolichyl-phosphate + H+ + m3gacpail heparan sulfate | endoplasmic reticulum | 2.4.1.- | PIGB | -
MAR08393 | m3gacpail heparan sulfate + PE-LD pool → 1,2-diacylglycerol-LD-PE pool + em3gacpail heparan sulfate | endoplasmic reticulum | - | PIGF or PIGO or PIGG | - Closed in the default model.
MAR08395 | em3gacpail heparan sulfate + PE-LD pool → 1,2-diacylglycerol-LD-PE pool + emem2gacpail heparan sulfate | endoplasmic reticulum | - | PIGF or PIGG | - Closed in the default model.
MAR08399 | emem2gacpail heparan sulfate + PE-LD pool → 1,2-diacylglycerol-LD-PE pool + gpi heparan sulfate | endoplasmic reticulum | 2.7.-.- | PIGN | - Closed in the default model.
MAR08404 | glycophosphatidylinositol-(GPI)-anchored-protein-precursor + gpi heparan sulfate → gpi_prot heparan sulfate + gpi_sig | endoplasmic reticulum | - | PIGS and PIGU and PIGT and PIGK and GPAA1 | - Closed in the default model.
MAR08405 | gpi_prot heparan sulfate + H2O → dgpi_prot heparan sulfate + H+ + palmitate | endoplasmic reticulum | 3.1.-.- | PGAP1 | - Closed in the default model.
MAR08397 | em3gacpail heparan sulfate + PE-LD pool → 1,2-diacylglycerol-LD-PE pool + em2emgacpail heparan sulfate | endoplasmic reticulum | 2.7.-.- | PIGN | - Closed in the default model.
MAR08390 | dolichyl-phosphate-D-mannose + em2emgacpail heparan sulfate → dolichyl-phosphate + H+ + mem2emgacpail heparan sulfate | endoplasmic reticulum | 2.4.1.- | PIGZ | - Closed in the default model.
MAR08407 | glycophosphatidylinositol-(GPI)-anchored-protein-precursor + mem2emgacpail heparan sulfate → gpi_sig + mem2emgacpail_prot heparan sulfate | endoplasmic reticulum | - | PIGS and PIGU and PIGT and PIGK and GPAA1 | - Closed in the default model.
MAR08398 | em2emgacpail heparan sulfate + PE-LD pool → 1,2-diacylglycerol-LD-PE pool + gpi heparan sulfate | endoplasmic reticulum | - | PIGF or PIGG | - Closed in the default model.
MAR08402 | em2emgacpail heparan sulfate + glycophosphatidylinositol-(GPI)-anchored-protein-precursor → em2emgacpail_prot heparan sulfate + gpi_sig | endoplasmic reticulum | - | PIGS and PIGU and PIGT and PIGK and GPAA1 | - Closed in the default model.
MAR08403 | em2emgacpail_prot heparan sulfate + H2O → dem2emgacpail_prot heparan sulfate + H+ + palmitate | endoplasmic reticulum | 3.1.-.- | PGAP1 | - Closed in the default model.
MAR08394 | m3gacpail heparan sulfate + PE-LD pool → 1,2-diacylglycerol-LD-PE pool + m2emgacpail heparan sulfate | endoplasmic reticulum | 2.7.-.- | PIGN | - Closed in the default model.
MAR08389 | dolichyl-phosphate-D-mannose + m2emgacpail heparan sulfate → dolichyl-phosphate + H+ + m3emgacpail heparan sulfate | endoplasmic reticulum | 2.4.1.- | PIGZ | - Closed in the default model.
MAR08401 | m3emgacpail heparan sulfate + PE-LD pool → 1,2-diacylglycerol-LD-PE pool + mem2emgacpail heparan sulfate | endoplasmic reticulum | - | PIGF or PIGO or PIGG | - Closed in the default model.
MAR08396 | m2emgacpail heparan sulfate + PE-LD pool → 1,2-diacylglycerol-LD-PE pool + em2emgacpail heparan sulfate | endoplasmic reticulum | - | PIGF or PIGO or PIGG | - Closed in the default model.
MAR08406 | glycophosphatidylinositol-(GPI)-anchored-protein-precursor + m3gacpail heparan sulfate → gpi_sig + m3gacpail_prot heparan sulfate | endoplasmic reticulum | - | PIGS and PIGU and PIGT and PIGK and GPAA1 | -
MAR08392 | m2gacpail heparan sulfate + PE-LD pool → 1,2-diacylglycerol-LD-PE pool + memgacpail heparan sulfate | endoplasmic reticulum | 2.7.-.- | PIGN | - Closed in the default model.
MAR08388 | dolichyl-phosphate-D-mannose + memgacpail heparan sulfate → dolichyl-phosphate + H+ + m2emgacpail heparan sulfate | endoplasmic reticulum | 2.4.1.- | PIGB | - Closed in the default model.
MAR08391 | mgacpail heparan sulfate + PE-LD pool → 1,2-diacylglycerol-LD-PE pool + emgacpail heparan sulfate | endoplasmic reticulum | 2.7.-.- | PIGN | - Closed in the default model.
MAR08387 | dolichyl-phosphate-D-mannose + emgacpail heparan sulfate → dolichyl-phosphate + H+ + memgacpail heparan sulfate | endoplasmic reticulum | 2.4.1.- | PIGV | - Closed in the default model.

Genes: PIGQ, PIGH, PIGC, PIGA, HERC3, PYURF, PIGP, PIGY, PIGL, PIGW, PIGM, PIGX, PIGV, PIGB, PIGZ, PIGN, PIGF, PIGO, PIGG, PIGS, PIGU, PIGT, PIGK, GPAA1, PGAP1